# Lipoic acid metabolism - Chryseobacterium sp. KCF3-3
KEGG pathway chrk00785
Organism: Chryseobacterium sp. KCF3-3 (Prokaryotes > Bacteria > Bacteroidota > Chryseobacterium)
Projected from a reference pathway through KEGG orthologs, so not all of it need apply to this organism.
Only part of this genome's gene assignments is listed here.
Class: Metabolism > Metabolism of cofactors and vitamins

Lipoic acid biosynthesis, plants and bacteria, octanoyl-ACP => dihydrolipoyl-E2/H (module M00881, complete in this genome)
1) Octanoyl-[acp] => [Lipoyl-carrier protein E2]-N6-octanoyl-L-lysine. Octanoyl-[acp] + Lipoyl-carrier protein E2 <=> [Lipoyl-carrier protein E2]-N6-octanoyl-L-lysine + Acyl-carrier protein (R12427, EC 2.3.1.181). Catalysed by lipoyl(octanoyl) transferase: lipB (KCF3NO3_30590).
2) [Lipoyl-carrier protein E2]-N6-octanoyl-L-lysine => Enzyme N6-(dihydrolipoyl)lysine. [Lipoyl-carrier protein E2]-N6-octanoyl-L-lysine + [Fe-S] cluster scaffold protein carrying a [4Fe-4S]2+ cluster + 2 S-Adenosyl-L-methionine + 2 Reduced [2Fe-2S] ferredoxin + 8 H+ <=> Enzyme N6-(dihydrolipoyl)lysine + [Fe-S] cluster scaffold protein + 2 Hydrogen sulfide + 4 Fe2+ + 2 L-Methionine + 2 5'-Deoxyadenosine + 2 Oxidized [2Fe-2S] ferredoxin (R12423, EC 2.8.1.8). Catalysed by lipoyl synthase: lipA (KCF3NO3_27830).
3) From the substrate of step 1: Octanoyl-[acp] => [Glycine cleavage system H]-N6-octanoyl-L-lysine. Octanoyl-[acp] + Glycine cleavage system H <=> [Glycine cleavage system H]-N6-octanoyl-L-lysine + Acyl-carrier protein (R12428, EC 2.3.1.181). Catalysed by lipoyl(octanoyl) transferase: lipB.
4) [Glycine cleavage system H]-N6-octanoyl-L-lysine => Dihydrolipoylprotein. [Glycine cleavage system H]-N6-octanoyl-L-lysine + [Fe-S] cluster scaffold protein carrying a [4Fe-4S]2+ cluster + 2 S-Adenosyl-L-methionine + 2 Reduced [2Fe-2S] ferredoxin + 8 H+ <=> Dihydrolipoylprotein + [Fe-S] cluster scaffold protein + 2 Hydrogen sulfide + 4 Fe2+ + 2 L-Methionine + 2 5'-Deoxyadenosine + 2 Oxidized [2Fe-2S] ferredoxin (R12424, EC 2.8.1.8). Catalysed by lipoyl synthase: lipA.

Glycine cleavage system (module M00621, complete in this genome)
1) Glycine + Lipoylprotein <=> [Protein]-S8-aminomethyldihydrolipoyllysine + CO2 (R03425, EC 1.4.4.2). Catalysed by glycine cleavage system P protein (glycine dehydrogenase): gcvP (KCF3NO3_45240).
2) [Protein]-S8-aminomethyldihydrolipoyllysine + Tetrahydrofolate <=> Dihydrolipoylprotein + 5,10-Methylenetetrahydrofolate + Ammonia (R04125, EC 2.1.2.10). Catalysed by glycine cleavage system T protein (aminomethyltransferase): gcvT (KCF3NO3_31070).
3) Dihydrolipoylprotein <=> Lipoylprotein. Dihydrolipoylprotein + NAD+ <=> Lipoylprotein + NADH + H+ (R03815, EC 1.8.1.4). Catalysed by dihydrolipoyl dehydrogenase: lpdA_1 (KCF3NO3_31650), lpdA_2 (KCF3NO3_42890), lpdA_3 (KCF3NO3_47940).
4) From the substrate of step 2: Glycine + Tetrahydrofolate => Ammonia + 5,10-Methylenetetrahydrofolate. Glycine + Tetrahydrofolate + NAD+ <=> 5,10-Methylenetetrahydrofolate + Ammonia + CO2 + NADH + H+ (R01221, EC 1.4.1.27). Catalysed by glycine cleavage system P protein (glycine dehydrogenase): gcvP; dihydrolipoyl dehydrogenase: lpdA_1, lpdA_2, lpdA_3; glycine cleavage system T protein (aminomethyltransferase): gcvT; glycine cleavage system H protein: gcvH (KCF3NO3_22590).

Further reactions
  Pyruvate + Thiamin diphosphate => 2-(alpha-Hydroxyethyl)thiamine diphosphate. Pyruvate + Thiamin diphosphate <=> 2-(alpha-Hydroxyethyl)thiamine diphosphate + CO2 (R00014, EC 1.2.4.1). Catalysed by pyruvate dehydrogenase E1 component subunit alpha: pdhA (KCF3NO3_36830).
  2-(alpha-Hydroxyethyl)thiamine diphosphate + Enzyme N6-(lipoyl)lysine <=> [Dihydrolipoyllysine-residue acetyltransferase] S-acetyldihydrolipoyllysine + Thiamin diphosphate (R03270, EC 1.2.4.1). Catalysed by pyruvate dehydrogenase E1 component subunit alpha: pdhA.
  [Dihydrolipoyllysine-residue acetyltransferase] S-acetyldihydrolipoyllysine => Acetyl-CoA + Enzyme N6-(dihydrolipoyl)lysine. Acetyl-CoA + Enzyme N6-(dihydrolipoyl)lysine <=> CoA + [Dihydrolipoyllysine-residue acetyltransferase] S-acetyldihydrolipoyllysine (R02569, EC 2.3.1.12). Catalysed by pyruvate dehydrogenase E2 component (dihydrolipoyllysine-residue acetyltransferase): KCF3NO3_36840.
  Enzyme N6-(dihydrolipoyl)lysine <=> Enzyme N6-(lipoyl)lysine. Enzyme N6-(dihydrolipoyl)lysine + NAD+ <=> Enzyme N6-(lipoyl)lysine + NADH + H+ (R07618, EC 1.8.1.4). Catalysed by dihydrolipoyl dehydrogenase: lpdA_1, lpdA_2, lpdA_3.
  [Dihydrolipoyllysine-residue succinyltransferase] S-glutaryldihydrolipoyllysine => Enzyme N6-(dihydrolipoyl)lysine + Glutaryl-CoA. Glutaryl-CoA + Enzyme N6-(dihydrolipoyl)lysine <=> CoA + [Dihydrolipoyllysine-residue succinyltransferase] S-glutaryldihydrolipoyllysine (R02571, EC 2.3.1.61). Catalysed by 2-oxoglutarate dehydrogenase E2 component (dihydrolipoamide succinyltransferase): KCF3NO3_42120.
  [Dihydrolipoyllysine-residue succinyltransferase] S-succinyldihydrolipoyllysine => Succinyl-CoA + Enzyme N6-(dihydrolipoyl)lysine. Succinyl-CoA + Enzyme N6-(dihydrolipoyl)lysine <=> CoA + [Dihydrolipoyllysine-residue succinyltransferase] S-succinyldihydrolipoyllysine (R02570, EC 2.3.1.61). Catalysed by 2-oxoglutarate dehydrogenase E2 component (dihydrolipoamide succinyltransferase): KCF3NO3_42120.

Modules complete in this genome
  Glycine cleavage system (M00621)
  Lipoic acid biosynthesis, plants and bacteria, octanoyl-ACP => dihydrolipoyl-E2/H (M00881)
